1262988.0 (lanl/friendlyNets): Butanoate metabolism
Organism: Firmicutes bacterium CAG:95
4 reactions and 5 genes.
The model file names no subsystems; reactions are grouped by the subsystem or pathway that their identifiers have in BiGG, VMH, KEGG or MetaCyc, so a group may be only a fragment of its pathway.

1. rxn02527, EC 1.1.1.-
   Butanal + NADH + H+ <-> n-Butanol + NAD  (cytosol)
   Genes: CDF08395.1 or CDF08246.1

2. Acetoacetate:CoA ligase (AMP-forming), EC 6.2.1.16
   Acetoacetate + ATP + CoA -> PPi + AMP + H+ + Acetoacetyl-CoA  (cytosol)
   Genes: CDF08021.1

3. butanoyl-CoA:phosphate butanoyltransferase, EC 2.3.1.19
   Phosphate + Butyryl-CoA <-> Butanoylphosphate + CoA  (cytosol)
   Genes: CDF07482.1

4. ATP:butanoate 1-phosphotransferase, EC 2.7.2.7
   Butyrate + ATP <-> ADP + Butanoylphosphate  (cytosol)
   Genes: CDF07483.1